AGORA2 Clostridium bolteae 90A9: Glycolysis/gluconeogenesis
Organism: Clostridium bolteae 90A9
37 reactions and 75 genes.

1. 6-phospho-beta-glucosidase, EC 3.2.1.86
   H2O + Salicin 6-phosphate -> 2-(Hydroxymethyl)phenol + D-Glucose 6-phosphate  (cytosol)
   Genes: HMPREF1085_RS02000

2. alpha-D-Glucose 6-phosphate ketol-isomerase, EC 5.3.1.9
   D-Glucose 6-phosphate <-> beta-D-glucose 6-phosphate  (cytosol)
   Genes: HMPREF1085_RS22010 or HMPREF1085_RS22010

3. beta-D-Glucose 6-phosphate ketol-isomerase, EC 5.3.1.9
   beta-D-glucose 6-phosphate <-> D-Fructose 6-phosphate  (cytosol)
   Genes: HMPREF1085_RS22010 or HMPREF1085_RS22010

4. Phosphofructokinase, EC 2.7.1.11
   ATP + D-Fructose 6-phosphate -> ADP + D-Fructose 1,6-bisphosphate + H+  (cytosol)
   Genes: HMPREF1085_RS16170 or HMPREF1085_RS12650 or HMPREF1085_RS21455 or HMPREF1085_RS16170 or HMPREF1085_RS15930 or HMPREF1085_RS04145 or HMPREF1085_RS04175 or pfkA or HMPREF1085_RS04145 or HMPREF1085_RS21455 or HMPREF1085_RS15930 or pfkA or HMPREF1085_RS04175 or HMPREF1085_RS12650

5. Fructose-Bisphosphate Aldolase, EC 4.1.2.13
   D-Fructose 1,6-bisphosphate <-> Dihydroxyacetone phosphate + Glyceraldehyde 3-phosphate  (cytosol)
   Genes: (HMPREF1085_RS15940 or HMPREF1085_RS15935 or HMPREF1085_RS12850 or HMPREF1085_RS27935 or HMPREF1085_RS09635 or HMPREF1085_RS27950 or HMPREF1085_RS20435 or HMPREF1085_RS19010 or HMPREF1085_RS18775 or HMPREF1085_RS27960 or HMPREF1085_RS23115 or HMPREF1085_RS06570 or HMPREF1085_RS22740 or HMPREF1085_RS18980 or HMPREF1085_RS22735 or HMPREF1085_RS22705 or fba) or HMPREF1085_RS03715

6. Triose-Phosphate Isomerase, EC 5.3.1.1
   Dihydroxyacetone phosphate <-> Glyceraldehyde 3-phosphate  (cytosol)
   Genes: HMPREF1085_RS15925 or tpiA or HMPREF1085_RS16165

7. Glyceraldehyde-3-Phosphate Dehydrogenase, EC 1.2.1.12, 1.2.1.59
   Glyceraldehyde 3-phosphate + NAD+ + phosphate <-> 3-Phospho-D-glyceroyl phosphate + H+ + NADH  (cytosol)
   Genes: gap

8. Acylphosphatase, EC 3.6.1.7
   3-Phospho-D-glyceroyl phosphate + H2O -> 3-Phospho-D-glycerate + H+ + phosphate  (cytosol)
   Genes: HMPREF1085_RS03020

9. Phosphoglycerate Kinase, EC 2.7.2.3
   3-Phospho-D-glycerate + ATP <-> 3-Phospho-D-glyceroyl phosphate + ADP  (cytosol)
   Genes: (HMPREF1085_RS01945 or HMPREF1085_RS01945) or (buk or buk or buk or buk)

10. Diphosphoglyceromutase, EC 5.4.2.4
   3-Phospho-D-glyceroyl phosphate <-> 2,3-bisphosphonato-D-glycerate(5-) + H+  (cytosol)
   Genes: HMPREF1085_RS17245

11. Phosphoglycerate Mutase, EC 5.4.2.1, 5.4.2.11, 5.4.2.12
   D-Glycerate 2-phosphate <-> 3-Phospho-D-glycerate  (cytosol)
   Genes: (HMPREF1085_RS06495 or HMPREF1085_RS04170 or WP_005929399.1 or HMPREF1085_RS13925 or HMPREF1085_RS27290 or apgM) or gpmI or apgM

12. Fructose-Bisphosphatase, EC 3.1.3.11
   D-Fructose 1,6-bisphosphate + H2O -> D-Fructose 6-phosphate + phosphate  (cytosol)
   Genes: (HMPREF1085_RS06680 or HMPREF1085_RS24950) or (HMPREF1085_RS23175 or HMPREF1085_RS01935)

13. Glucose-6-Phosphate Isomerase, EC 5.3.1.9
   D-Glucose 6-phosphate <-> D-Fructose 6-phosphate  (cytosol)
   Genes: HMPREF1085_RS22010 or HMPREF1085_RS22010

14. Phosphoglucomutase, EC 5.4.2.2, 5.4.2.5, 5.4.2.8
   D-Glucose 1-phosphate <-> D-Glucose 6-phosphate  (cytosol)
   Genes: HMPREF1085_RS17565

15. Salicin 6 phosphate glucohydrolase, EC 3.2.1.86
   H2O + Salicin 6-phosphate -> 2-(Hydroxymethyl)phenol + beta-D-glucose 6-phosphate  (cytosol)
   Genes: HMPREF1085_RS02000 or HMPREF1085_RS02000

16. Arbutin 6-phosphate glucohydrolase, EC 3.2.1.86
   Arbutin 6-phosphate + H2O -> D-Glucose 6-phosphate + Hydroquinone  (cytosol)
   Genes: HMPREF1085_RS02000

17. Arbutin 6-phosphate glucohydrolase, EC 3.2.1.86
   Arbutin 6-phosphate + H2O -> beta-D-glucose 6-phosphate + Hydroquinone  (cytosol)
   Genes: HMPREF1085_RS02000 or HMPREF1085_RS02000

18. alcohol dehydrogenase (ethanol), EC 1.1.1.1, 1.1.1.71
   Ethanol + NAD+ <-> Acetaldehyde + H+ + NADH  (cytosol)
   Genes: (HMPREF1085_RS01650 or HMPREF1085_RS27285 or HMPREF1085_RS26640 or HMPREF1085_RS18845 or adhE or HMPREF1085_RS01255) or (HMPREF1085_RS01650 or HMPREF1085_RS26640 or HMPREF1085_RS27285 or HMPREF1085_RS18845 or adhE or HMPREF1085_RS01255)

19. Aldehyde Dehydrogenase (Acetaldehyde, NAD), EC 1.2.1.3, 1.2.1.5
   Acetaldehyde + H2O + NAD+ -> Acetate + 2 H+ + NADH  (cytosol)
   Genes: HMPREF1085_RS12500 or HMPREF1085_RS23020 or HMPREF1085_RS12500

20. Acetyl Coenzyme A Synthetase, EC 6.2.1.1
   Acetate + ATP + CoA -> Acetyl-CoA + AMP + Diphosphate  (cytosol)

21. pyruvate dehydrogenase (dihydrolipoamide) reversible, EC 2.3.1.12
   S-Acetyldihydrolipoamide + CoA <-> Acetyl-CoA + dihydrolipoamide  (cytosol)
   Genes: HMPREF1085_RS25185

22. pyruvate dehydrogenase (dihydrolipoamide dehydrogenase), EC 1.8.1.4
   dihydrolipoamide + NAD+ -> H+ + lipoamide + NADH  (cytosol)
   Genes: (lpdA or lpdA or lpdA or lpdA) or HMPREF1085_RS07690

23. aldehyde dehydrogenase D glyceraldehyde NAD
   D-Glyceraldehyde + H2O + NAD+ -> D-glycerate + 2 H+ + NADH  (cytosol)
   Genes: HMPREF1085_RS12500 or HMPREF1085_RS23020 or HMPREF1085_RS12500

24. 6-phospho-beta-glucosidase, EC 3.2.1.86
   6-Phospho-beta-D-glucosyl-(1,4)-D-glucose + H2O -> D-Glucose 6-phosphate + D-glucose  (cytosol)
   Genes: HMPREF1085_RS02000 or HMPREF1085_RS02000

25. aldose 1-epimerase (glucose), reversible, EC 5.1.3.3
   beta D-glucose <-> D-glucose  (cytosol)
   Genes: HMPREF1085_RS15985 or HMPREF1085_RS06635

26. Hexokinase (D-Glucose:ATP), EC 2.7.1.1, 2.7.1.2
   ATP + D-glucose -> ADP + D-Glucose 6-phosphate + H+  (cytosol)
   Genes: HMPREF1085_RS18225 or HMPREF1085_RS18225

27. Enolase, EC 4.2.1.11
   D-Glycerate 2-phosphate <-> H2O + Phosphoenolpyruvate  (cytosol)
   Genes: eno or eno

28. Pyruvate Kinase, EC 2.7.1.40
   ADP + H+ + Phosphoenolpyruvate -> ATP + Pyruvate  (cytosol)
   Genes: pyk or pyk

29. L-Lactate Dehydrogenase, EC 1.1.1.27
   L-lactate + NAD+ <-> H+ + NADH + Pyruvate  (cytosol)
   Genes: (HMPREF1085_RS13245 or HMPREF1085_RS27555 or HMPREF1085_RS27555) or (HMPREF1085_RS13245 or HMPREF1085_RS27555 or HMPREF1085_RS27555)

30. Pyruvate,phosphate dikinase., EC 2.7.9.1
   ATP + phosphate + Pyruvate -> AMP + H+ + Phosphoenolpyruvate + Diphosphate  (cytosol)
   Genes: ppdK or ppdK

31. phosphoenolpyruvate synthase, EC 2.7.9.2
   ATP + H2O + Pyruvate -> AMP + 2 H+ + Phosphoenolpyruvate + phosphate  (cytosol)
   Genes: HMPREF1085_RS20490

32. fructose-1-phosphate kinase, EC 2.7.1.56
   ATP + D-Fructose 1-phosphate -> ADP + D-Fructose 1,6-bisphosphate + H+  (cytosol)
   Genes: (unknown gene and (pfkB or pfkB)) or (HMPREF1085_RS08655 or HMPREF1085_RS08655)

33. fructose-1-phosphatase
   D-Fructose 1-phosphate + H2O -> D-Fructose + phosphate  (cytosol)
   Genes: HMPREF1085_RS14200

34. glucose-1-phosphate adenylyltransferase, EC 2.7.7.27
   ATP + D-Glucose 1-phosphate + H+ -> ADP alpha-D-glucoside(2-) + Diphosphate  (cytosol)
   Genes: glgD and (glgD or HMPREF1085_RS22160 or HMPREF1085_RS09340 or glgD or HMPREF1085_RS09340 or HMPREF1085_RS22160)

35. ATPD-glucose 6-phosphotransferase, EC 2.7.1.1
   ATP + beta D-glucose -> ADP + beta-D-glucose 6-phosphate + H+  (cytosol)
   Genes: HMPREF1085_RS18225 or HMPREF1085_RS18225

36. Phosphoenolpyruvate Carboxykinase (GTP), EC 4.1.1.32
   GTP + Oxaloacetate -> CO2 + GDP + Phosphoenolpyruvate  (cytosol)
   Genes: coaBC or coaBC

37. Phosphofructokinase, EC 2.7.1.11
   ATP + D-Tagatose 6-phosphate -> ADP + H+ + D-Tagatose 1,6-biphosphate  (cytosol)
   Genes: ((pfkB or pfkB) and unknown gene) or (HMPREF1085_RS16170 or HMPREF1085_RS21455 or HMPREF1085_RS16170 or HMPREF1085_RS12650 or HMPREF1085_RS15930 or pfkA or HMPREF1085_RS04175 or HMPREF1085_RS04145 or HMPREF1085_RS21455 or pfkA or HMPREF1085_RS15930 or HMPREF1085_RS04145 or HMPREF1085_RS12650 or HMPREF1085_RS04175) or ispE or (HMPREF1085_RS08655 or HMPREF1085_RS08655)

Genes: HMPREF1085_RS02000, HMPREF1085_RS03020, HMPREF1085_RS01650, HMPREF1085_RS27285, HMPREF1085_RS26640, HMPREF1085_RS18845, adhE, HMPREF1085_RS01255, HMPREF1085_RS12500, HMPREF1085_RS23020, HMPREF1085_RS17245, eno, HMPREF1085_RS15940, HMPREF1085_RS15935, HMPREF1085_RS12850, HMPREF1085_RS27935, HMPREF1085_RS09635, HMPREF1085_RS27950, HMPREF1085_RS20435, HMPREF1085_RS19010, HMPREF1085_RS18775, HMPREF1085_RS27960, HMPREF1085_RS23115, HMPREF1085_RS06570, HMPREF1085_RS22740, HMPREF1085_RS18980, HMPREF1085_RS22735, HMPREF1085_RS22705, fba, HMPREF1085_RS03715, HMPREF1085_RS06680, HMPREF1085_RS24950, HMPREF1085_RS23175, HMPREF1085_RS01935, pfkB, HMPREF1085_RS08655, HMPREF1085_RS14200, HMPREF1085_RS22010, HMPREF1085_RS15985, HMPREF1085_RS06635, gap, glgD, HMPREF1085_RS22160, HMPREF1085_RS09340, HMPREF1085_RS18225, HMPREF1085_RS13245, HMPREF1085_RS27555, HMPREF1085_RS25185, lpdA, HMPREF1085_RS07690, coaBC, HMPREF1085_RS16170, HMPREF1085_RS12650, HMPREF1085_RS21455, HMPREF1085_RS15930, HMPREF1085_RS04145, HMPREF1085_RS04175, pfkA, ispE, HMPREF1085_RS01945, buk, HMPREF1085_RS06495, HMPREF1085_RS04170, WP_005929399.1, HMPREF1085_RS13925, HMPREF1085_RS27290, apgM, gpmI, HMPREF1085_RS17565, ppdK, HMPREF1085_RS20490, pyk, HMPREF1085_RS15925, tpiA, HMPREF1085_RS16165